Sterol Biosynthesis in an organism or community that the file does not name
Subsystem of SRR9220580.asm1 (Gibbons-Lab/2021_microbiome_course_data), a genome-scale metabolic model of an organism or community that the file does not name. It holds 4 reactions and 1 gene.
The model file names no subsystems; reactions are grouped by the subsystem or pathway that their identifiers have in BiGG, VMH, KEGG or MetaCyc, so a group may be only a fragment of its pathway.

- Coenzyme A + R Mevalonate + 2 Nicotinamide adenine dinucleotide phosphate <-> 2 H+ + Hydroxymethylglutaryl CoA + 2 Nicotinamide adenine dinucleotide phosphate - reduced in the cytosol. Hydroxymethylglutaryl CoA reductase (EC 1.1.1.34), no gene assigned.
- ATP + R Mevalonate -> R 5 Phosphomevalonate + ADP + H+ in the cytosol. Mevalonate kinase  atp (EC 2.7.1.36), encoded by k141_720_467.
- R 5 Phosphomevalonate + ATP -> R 5 Diphosphomevalonate + ADP in the cytosol. Phosphomevalonate kinase (EC 2.7.4.2), no gene assigned.
- R 5 Diphosphomevalonate + ATP -> ADP + CO2 + Isopentenyl diphosphate + Phosphate in the cytosol. Diphosphomevalonate decarboxylase (EC 4.1.1.33), no gene assigned.